AGORA2 Streptococcus pneumoniae GA47033: Tetrahydrobiopterin metabolism
Organism: Streptococcus pneumoniae GA47033
3 reactions and 2 genes.

- 6,7-dihydrobiopterin + proton + Nicotinamide adenine dinucleotide - reduced => Nicotinamide adenine dinucleotide + 5,6,7,8-tetrahydrobiopterin in the cytosol. 6, 7-Dihydropteridine Reductase (EC 1.5.1.34), encoded by SPAR87_RS13840.
- GTP + Water => 7,8-dihydroneopterin 3-triphosphate(4-) + Formate + proton in the cytosol. GTP Cyclohydrolase I (EC 3.5.4.16), encoded by 760828.3.1864_1.peg.
- 6,7-dihydrobiopterin + proton + Nicotinamide adenine dinucleotide phosphate - reduced => Nicotinamide adenine dinucleotide phosphate + 5,6,7,8-tetrahydrobiopterin in the cytosol. NADPH:6, 7-Dihydropteridine Oxidoreductase Ec:1.5.1.34, encoded by SPAR87_RS13840.